SRR9222196.asm1 (Gibbons-Lab/2021_microbiome_course_data): Amino acids and related molecules
Organism: an organism or community that the file does not name
13 reactions and 10 genes.
The model file names no subsystems; reactions are grouped by the subsystem or pathway that their identifiers have in BiGG, VMH, KEGG or MetaCyc, so a group may be only a fragment of its pathway.

reaction | equation | compartment | EC | gene rule | PMID
Arginase | L-Arginine + H2O -> L Ornithine + Urea | cytosol | 3.5.3.1 | - | -
Ornithine carbamoyltransferase | Carbamoyl phosphate + L Ornithine <-> L-Citrulline + H+ + Phosphate | cytosol | 2.1.3.3 | k141_12_44 | -
Ornithine transacetylase | N2-Acetyl-L-ornithine + L-Glutamate <-> N-Acetyl-L-glutamate + L Ornithine | cytosol | 2.3.1.35 | k141_12_41 | -
Ornithine transaminase | 2-Oxoglutarate + L Ornithine -> L-Glutamate 5-semialdehyde + L-Glutamate | cytosol | 2.6.1.13 | k141_47_559 | -
Histidinol phosphate transaminase | L-Glutamate + 3-(Imidazol-4-yl)-2-oxopropyl phosphate <-> 2-Oxoglutarate + L-Histidinol phosphate | cytosol | 2.6.1.9 | k141_42_65 or k141_42_67 | -
Dihydroxy acid dehydratase  2 3 dihydroxy 3 methylpentanoate | (R)-2,3-Dihydroxy-3-methylpentanoate -> R 2 Oxo 3 methylpentanoate + H2O | cytosol | - | k141_47_210 | -
Isoleucine dehydrogenase | H2O + L-Isoleucine + NAD+ <-> R 2 Oxo 3 methylpentanoate + H+ + NADH + Ammonium | cytosol | 1.4.1.20, 1.4.1.9 | - | -
Formimidoylglutamase | N-Formimidoyl-L-glutamate + H2O -> Formamide + L-Glutamate | cytosol | 3.5.3.8 | - | -
Imidazole glycerol 3 phosphate synthase | L-Glutamine + 5-[(5-phospho-1-deoxyribulos-1-ylamino)methylideneamino]-1-(5-phosphoribosyl)imidazole-4-carboxamide -> 5-Amino-1-(5-Phospho-D-ribosyl)imidazole-4-carboxamide + D-erythro-1-(Imidazol-4-yl)glycerol 3-phosphate + L-Glutamate + H+ | cytosol | 2.4.2.-, 4.1.3.- | k141_42_69 or (k141_42_67 and k141_42_69) | -
Imidazoleglycerol phosphate dehydratase | D-erythro-1-(Imidazol-4-yl)glycerol 3-phosphate -> H2O + 3-(Imidazol-4-yl)-2-oxopropyl phosphate | cytosol | 4.2.1.19 | k141_42_66 | -
Phosphoribosyl AMP cyclohydrolase | H2O + 1-(5-Phosphoribosyl)-AMP -> 1-(5-Phosphoribosyl)-5-[(5-phosphoribosylamino)methylideneamino]imidazole-4-carboxamide | cytosol | 3.5.4.19 | k141_42_70 | -
5 deoxyribos 5 ylhomocysteinase | H2O + S-Ribosyl-L-homocysteine -> L-Homocysteine + D-Ribose | cytosol | 4.4.1.21 | - | -
2 keto 4 methylthiobutyrate transamination | 2-keto-4-methylthiobutyrate + L-Aspartate -> L-Methionine + Oxaloacetate | cytosol | - | k141_23_39 | -

Genes: k141_47_210, k141_42_65, k141_42_67, k141_42_69, k141_42_66, k141_12_44, k141_12_41, k141_47_559, k141_42_70, k141_23_39